Glycerophospholipid metabolism in Desulfovibrio cf magneticus IFRC170
Subsystem of EMBL GEMs Desulfovibrio cf magneticus IFRC170, a genome-scale metabolic model of Desulfovibrio cf magneticus IFRC170. It holds 111 reactions and 15 genes.
The model file names no subsystems; reactions are grouped by the subsystem or pathway that their identifiers have in BiGG, VMH, KEGG or MetaCyc, so a group may be only a fragment of its pathway.

1. Acyl-(acyl carrier protein):phosphate acyltransferase (C12:0)
   Dodecanoyl-ACP (n-C12:0ACP) + H+ + Phosphate → Acyl carrier protein + Dodecanoly-phosphate (n-C12:0)  (cytosol)
   Genes: WP_024823427.1

2. Acyl-phosphate:glycerol-3-phosphate acyltransferase (C12:0)
   Dodecanoly-phosphate (n-C12:0) + Glycerol 3-phosphate → 1-dodecanoyl-sn-glycerol 3-phosphate + H+ + Phosphate  (cytosol)
   Genes: WP_024823838.1

3. 1-tetradecanoyl-sn-glycerol 3-phosphate O-acyltransferase (n-C12:0), EC 2.3.1.51
   1-dodecanoyl-sn-glycerol 3-phosphate + Dodecanoyl-ACP (n-C12:0ACP) → Acyl carrier protein + 1,2-didodecanoyl-sn-glycerol 3-phosphate  (cytosol)
   Genes: WP_024823383.1

4. CDP-diacylglycerol synthetase (n-C12:0), EC 2.7.7.41
   CTP + H+ + 1,2-didodecanoyl-sn-glycerol 3-phosphate → CDP-1,2-didodecanoylglycerol + Diphosphate  (cytosol)
   Genes: WP_024823782.1 or WP_024825348.1

5. Phosphatidylglycerol synthase (n-C12:0), EC 2.7.8.5
   CDP-1,2-didodecanoylglycerol + Glycerol 3-phosphate → CMP + H+ + Phosphatidylglycerophosphate (didodecanoyl, n-C12:0)  (cytosol)
   Genes: WP_024826673.1

6. Phosphatidylglycerol phosphate phosphatase (n-C14:0), EC 3.1.3.27
   H2O + Phosphatidylglycerophosphate (didodecanoyl, n-C12:0) → Phosphatidylglycerol (didodecanoyl, n-C12:0) + Phosphate  (cytosol)
   Genes: WP_024825046.1

7. Phosphatidylserine syntase (n-C12:0), EC 2.7.8.8
   CDP-1,2-didodecanoylglycerol + L-Serine → CMP + H+ + Phosphatidylserine (didodecanoyl, n-C12:0)  (cytosol)
   Genes: WP_024825880.1

8. Phosphatidylserine decarboxylase (n-C12:0), EC 4.1.1.65
   H+ + Phosphatidylserine (didodecanoyl, n-C12:0) → CO2 + Phosphatidylethanolamine (didodecanoyl, n-C12:0)  (cytosol)
   Genes: WP_024825879.1

9. Acyl-(acyl carrier protein):phosphate acyltransferase (C14:0)
   H+ + Myristoyl-ACP (n-C14:0ACP) + Phosphate → Acyl carrier protein + Tetradecanoyl-phosphate (n-C14:0)  (cytosol)
   Genes: WP_024823427.1

10. Acyl-phosphate:glycerol-3-phosphate acyltransferase (C14:0)
   Glycerol 3-phosphate + Tetradecanoyl-phosphate (n-C14:0) → 1-tetradecanoyl-sn-glycerol 3-phosphate + H+ + Phosphate  (cytosol)
   Genes: WP_024823838.1

11. 1-tetradecanoyl-sn-glycerol 3-phosphate O-acyltransferase (n-C14:0), EC 2.3.1.51
   1-tetradecanoyl-sn-glycerol 3-phosphate + Myristoyl-ACP (n-C14:0ACP) → Acyl carrier protein + 1,2-ditetradecanoyl-sn-glycerol 3-phosphate  (cytosol)
   Genes: WP_024823383.1

12. CDP-diacylglycerol synthetase (n-C14:0), EC 2.7.7.41
   CTP + H+ + 1,2-ditetradecanoyl-sn-glycerol 3-phosphate → CDP-1,2-ditetradecanoylglycerol + Diphosphate  (cytosol)
   Genes: WP_024823782.1 or WP_024825348.1

13. Phosphatidylglycerol synthase (n-C14:0)
   CDP-1,2-ditetradecanoylglycerol + Glycerol 3-phosphate → CMP + H+ + Phosphatidylglycerophosphate (ditetradecanoyl, n-C14:0)  (cytosol)
   Genes: WP_024826673.1

14. Phosphatidylglycerol phosphate phosphatase (n-C14:0)
   H2O + Phosphatidylglycerophosphate (ditetradecanoyl, n-C14:0) → Phosphatidylglycerol (ditetradecanoyl, n-C14:0) + Phosphate  (cytosol)
   Genes: WP_024825046.1

15. Phosphatidylserine syntase (n-C14:0)
   CDP-1,2-ditetradecanoylglycerol + L-Serine → CMP + H+ + Phosphatidylserine (ditetradecanoyl, n-C14:0)  (cytosol)
   Genes: WP_024825880.1

16. Phosphatidylserine decarboxylase (n-C14:0)
   H+ + Phosphatidylserine (ditetradecanoyl, n-C14:0) → CO2 + Phosphatidylethanolamine (ditetradecanoyl, n-C14:0)  (cytosol)
   Genes: WP_024825879.1

17. Acylphosphatase (C14:0)
   H2O + Tetradecanoyl-phosphate (n-C14:0) → 2 H+ + Phosphate + Tetradecanoate (n-C14:0)  (cytosol)
   Genes: WP_043772554.1

18. Acyl-(acyl carrier protein):phosphate acyltransferase (C14:1)
   H+ + Phosphate + Cis-tetradec-7-enoyl-[acyl-carrier protein] (n-C14:1) → Acyl carrier protein + Tetradecanoyl-phosphate (n-C14:1)  (cytosol)
   Genes: WP_024823427.1

19. Acyl-phosphate:glycerol-3-phosphate acyltransferase (C14:1)
   Glycerol 3-phosphate + Tetradecanoyl-phosphate (n-C14:1) → 1-tetradec-7-enoyl-sn-glycerol 3-phosphate + H+ + Phosphate  (cytosol)
   Genes: WP_024823838.1

20. 1-tetradec-7-enoyl-sn-glycerol 3-phosphate O-acyltransferase (n-C14:1), EC 2.3.1.51
   1-tetradec-7-enoyl-sn-glycerol 3-phosphate + Cis-tetradec-7-enoyl-[acyl-carrier protein] (n-C14:1) → Acyl carrier protein + 1,2-ditetradec-7-enoyl-sn-glycerol 3-phosphate  (cytosol)
   Genes: WP_024823383.1

21. CDP-diacylglycerol synthetase (n-C14:1), EC 2.7.7.41
   CTP + H+ + 1,2-ditetradec-7-enoyl-sn-glycerol 3-phosphate → CDP-1,2-ditetradec-7-enoylglycerol + Diphosphate  (cytosol)
   Genes: WP_024823782.1

22. Phosphatidylglycerol synthase (n-C14:1)
   CDP-1,2-ditetradec-7-enoylglycerol + Glycerol 3-phosphate → CMP + H+ + Phosphatidylglycerophosphate (ditetradec-7-enoyl, n-C14:1)  (cytosol)
   Genes: WP_024826673.1

23. Phosphatidylglycerol phosphate phosphatase (n-C14:1)
   H2O + Phosphatidylglycerophosphate (ditetradec-7-enoyl, n-C14:1) → Phosphatidylglycerol (ditetradec-7-enoyl, n-C14:1) + Phosphate  (cytosol)
   Genes: WP_024825046.1

24. Phosphatidylserine syntase (n-C14:1)
   CDP-1,2-ditetradec-7-enoylglycerol + L-Serine → CMP + H+ + Phosphatidylserine (ditetradec-7-enoyl, n-C14:1)  (cytosol)
   Genes: WP_024825880.1

25. Phosphatidylserine decarboxylase (n-C14:1)
   H+ + Phosphatidylserine (ditetradec-7-enoyl, n-C14:1) → CO2 + Phosphatidylethanolamine (ditetradec-7-enoyl, n-C14:1)  (cytosol)
   Genes: WP_024825879.1

26. Acyl-(acyl carrier protein):phosphate acyltransferase (C16:0)
   H+ + Palmitoyl-ACP (n-C16:0ACP) + Phosphate → Acyl carrier protein + Hexadecanoyl-phosphate (n-C16:0)  (cytosol)
   Genes: WP_024823427.1

27. Acyl-phosphate:glycerol-3-phosphate acyltransferase (C16:0)
   Glycerol 3-phosphate + Hexadecanoyl-phosphate (n-C16:0) → 1-hexadecanoyl-sn-glycerol 3-phosphate + H+ + Phosphate  (cytosol)
   Genes: WP_024823838.1

28. 1-hexadecanoyl-sn-glycerol 3-phosphate O-acyltransferase (n-C16:0), EC 2.3.1.51
   1-hexadecanoyl-sn-glycerol 3-phosphate + Palmitoyl-ACP (n-C16:0ACP) → Acyl carrier protein + 1,2-dihexadecanoyl-sn-glycerol 3-phosphate  (cytosol)
   Genes: WP_024823383.1

29. CDP-diacylglycerol synthetase (n-C16:0), EC 2.7.7.41
   CTP + H+ + 1,2-dihexadecanoyl-sn-glycerol 3-phosphate → CDP-1,2-dihexadecanoylglycerol + Diphosphate  (cytosol)
   Genes: WP_024823782.1 or WP_024825348.1

30. Phosphatidylglycerol synthase (n-C16:0), EC 2.7.8.5
   CDP-1,2-dihexadecanoylglycerol + Glycerol 3-phosphate → CMP + H+ + Phosphatidylglycerophosphate (dihexadecanoyl, n-C16:0)  (cytosol)
   Genes: WP_024826673.1

31. Phosphatidylglycerol phosphate phosphatase (n-C16:0), EC 3.1.3.27
   H2O + Phosphatidylglycerophosphate (dihexadecanoyl, n-C16:0) → Phosphatidylglycerol (dihexadecanoyl, n-C16:0) + Phosphate  (cytosol)
   Genes: WP_024825046.1

32. Phosphatidylserine syntase (n-C16:0), EC 2.7.8.8
   CDP-1,2-dihexadecanoylglycerol + L-Serine → CMP + H+ + Phosphatidylserine (dihexadecanoyl, n-C16:0)  (cytosol)
   Genes: WP_024825880.1

33. Phosphatidylserine decarboxylase (n-C16:0), EC 4.1.1.65
   H+ + Phosphatidylserine (dihexadecanoyl, n-C16:0) → CO2 + Phosphatidylethanolamine (dihexadecanoyl, n-C16:0)  (cytosol)
   Genes: WP_024825879.1

34. Acyl-(acyl carrier protein):phosphate acyltransferase (C16:1)
   H+ + Cis-hexadec-9-enoyl-[acyl-carrier protein] (n-C16:1) + Phosphate → Acyl carrier protein + Hexadecanoyl-phosphate (n-C16:1)  (cytosol)
   Genes: WP_024823427.1

35. Acyl-phosphate:glycerol-3-phosphate acyltransferase (C16:1)
   Glycerol 3-phosphate + Hexadecanoyl-phosphate (n-C16:1) → 1-hexadec-9-enoyl-sn-glycerol 3-phosphate + H+ + Phosphate  (cytosol)
   Genes: WP_024823838.1

36. 1-hexadec-7-enoyl-sn-glycerol 3-phosphate O-acyltransferase (n-C16:1), EC 2.3.1.51
   1-hexadec-9-enoyl-sn-glycerol 3-phosphate + Cis-hexadec-9-enoyl-[acyl-carrier protein] (n-C16:1) → Acyl carrier protein + 1,2-dihexadec-9-enoyl-sn-glycerol 3-phosphate  (cytosol)
   Genes: WP_024823383.1

37. CDP-diacylglycerol synthetase (n-C16:1), EC 2.7.7.41
   CTP + H+ + 1,2-dihexadec-9-enoyl-sn-glycerol 3-phosphate → CDP-1,2-dihexadec-9-enoylglycerol + Diphosphate  (cytosol)
   Genes: WP_024823782.1 or WP_024825348.1

38. Phosphatidylglycerol synthase (n-C16:1), EC 2.7.8.5
   CDP-1,2-dihexadec-9-enoylglycerol + Glycerol 3-phosphate → CMP + H+ + Phosphatidylglycerophosphate (dihexadec-9-enoyl, n-C16:1)  (cytosol)
   Genes: WP_024826673.1

39. Phosphatidylglycerol phosphate phosphatase (n-C16:1), EC 3.1.3.27
   H2O + Phosphatidylglycerophosphate (dihexadec-9-enoyl, n-C16:1) → Phosphatidylglycerol (dihexadec-9-enoyl, n-C16:1) + Phosphate  (cytosol)
   Genes: WP_024825046.1

40. Phosphatidylserine syntase (n-C16:1), EC 2.7.8.8
   CDP-1,2-dihexadec-9-enoylglycerol + L-Serine → CMP + H+ + Phosphatidylserine (dihexadec-9-enoyl, n-C16:1)  (cytosol)
   Genes: WP_024825880.1

41. Phosphatidylserine decarboxylase (n-C16:1), EC 4.1.1.65
   H+ + Phosphatidylserine (dihexadec-9-enoyl, n-C16:1) → CO2 + Phosphatidylethanolamine (dihexadec-9enoyl, n-C16:1)  (cytosol)
   Genes: WP_024825879.1

42. Acylphosphatase (C16:1)
   H2O + Hexadecanoyl-phosphate (n-C16:1) → 2 H+ + Hexadecenoate (n-C16:1) + Phosphate  (cytosol)
   Genes: WP_043772554.1

43. Acyl-(acyl carrier protein):phosphate acyltransferase (C18:0)
   H+ + Octadecanoyl-ACP (n-C18:0ACP) + Phosphate → Acyl carrier protein + Octadecanoyl-phosphate (n-C18:0)  (cytosol)
   Genes: WP_024823427.1

44. Acyl-phosphate:glycerol-3-phosphate acyltransferase (C18:0)
   Glycerol 3-phosphate + Octadecanoyl-phosphate (n-C18:0) → 1-octadecanoyl-sn-glycerol 3-phosphate + H+ + Phosphate  (cytosol)
   Genes: WP_024823838.1

45. 1-octadecanoyl-sn-glycerol 3-phosphate O-acyltransferase (n-C18:0), EC 2.3.1.51
   1-octadecanoyl-sn-glycerol 3-phosphate + Octadecanoyl-ACP (n-C18:0ACP) → Acyl carrier protein + 1,2-dioctadecanoyl-sn-glycerol 3-phosphate  (cytosol)
   Genes: WP_024823383.1

46. CDP-diacylglycerol synthetase (n-C18:0), EC 2.7.7.41
   CTP + H+ + 1,2-dioctadecanoyl-sn-glycerol 3-phosphate → CDP-1,2-dioctadecanoylglycerol + Diphosphate  (cytosol)
   Genes: WP_024823782.1 or WP_024825348.1

47. Phosphatidylglycerol synthase (n-C18:0), EC 2.7.8.5
   CDP-1,2-dioctadecanoylglycerol + Glycerol 3-phosphate → CMP + H+ + Phosphatidylglycerophosphate (dioctadecanoyl, n-C18:0)  (cytosol)
   Genes: WP_024826673.1

48. Phosphatidylglycerol phosphate phosphatase (n-C18:0), EC 3.1.3.27
   H2O + Phosphatidylglycerophosphate (dioctadecanoyl, n-C18:0) → Phosphatidylglycerol (dioctadecanoyl, n-C18:0) + Phosphate  (cytosol)
   Genes: WP_024825046.1

49. Phosphatidylserine syntase (n-C18:0), EC 2.7.8.8
   CDP-1,2-dioctadecanoylglycerol + L-Serine → CMP + H+ + Phosphatidylserine (dioctadecanoyl, n-C18:0)  (cytosol)
   Genes: WP_024825880.1

50. Phosphatidylserine decarboxylase (n-C18:0), EC 4.1.1.65
   H+ + Phosphatidylserine (dioctadecanoyl, n-C18:0) → CO2 + Phosphatidylethanolamine (dioctadecanoyl, n-C18:0)  (cytosol)
   Genes: WP_024825879.1

51. Acyl-(acyl carrier protein):phosphate acyltransferase (C18:1)
   H+ + Cis-octadec-11-enoyl-[acyl-carrier protein] (n-C18:1) + Phosphate → Acyl carrier protein + Octadecanoyl-phosphate (n-C18:1)  (cytosol)
   Genes: WP_024823427.1

52. Acyl-phosphate:glycerol-3-phosphate acyltransferase (C18:1)
   Glycerol 3-phosphate + Octadecanoyl-phosphate (n-C18:1) → 1-octadec-11-enoyl-sn-glycerol 3-phosphate + H+ + Phosphate  (cytosol)
   Genes: WP_024823838.1

53. 1-octadec-7-enoyl-sn-glycerol 3-phosphate O-acyltransferase (n-C18:1), EC 2.3.1.51
   1-octadec-11-enoyl-sn-glycerol 3-phosphate + Cis-octadec-11-enoyl-[acyl-carrier protein] (n-C18:1) → Acyl carrier protein + 1,2-dioctadec-11-enoyl-sn-glycerol 3-phosphate  (cytosol)
   Genes: WP_024823383.1

54. CDP-diacylglycerol synthetase (n-C18:1), EC 2.7.7.41
   CTP + H+ + 1,2-dioctadec-11-enoyl-sn-glycerol 3-phosphate → CDP-1,2-dioctadec-11-enoylglycerol + Diphosphate  (cytosol)
   Genes: WP_024823782.1 or WP_024825348.1

55. Phosphatidylglycerol synthase (n-C18:1), EC 2.7.8.5
   CDP-1,2-dioctadec-11-enoylglycerol + Glycerol 3-phosphate → CMP + H+ + Phosphatidylglycerophosphate (dioctadec-11-enoyl, n-C18:1)  (cytosol)
   Genes: WP_024826673.1

56. Phosphatidylglycerol phosphate phosphatase (n-C18:1), EC 3.1.3.27
   H2O + Phosphatidylglycerophosphate (dioctadec-11-enoyl, n-C18:1) → Phosphatidylglycerol (dioctadec-11-enoyl, n-C18:1) + Phosphate  (cytosol)
   Genes: WP_024825046.1

57. Phosphatidylserine syntase (n-C18:1), EC 2.7.8.8
   CDP-1,2-dioctadec-11-enoylglycerol + L-Serine → CMP + H+ + Phosphatidylserine (dioctadec-11-enoyl, n-C18:1)  (cytosol)
   Genes: WP_024825880.1

58. Phosphatidylserine decarboxylase (n-C18:1), EC 4.1.1.65
   H+ + Phosphatidylserine (dioctadec-11-enoyl, n-C18:1) → CO2 + Phosphatidylethanolamine (dioctadec-11-enoyl, n-C18:1)  (cytosol)
   Genes: WP_024825879.1

59. Acylphosphatase (C18:1)
   H2O + Octadecanoyl-phosphate (n-C18:1) → 2 H+ + Octadecenoate (n-C18:1) + Phosphate  (cytosol)
   Genes: WP_043772554.1

60. Glycerophosphodiester phosphodiesterase (Glycerophosphoethanolamine), EC 3.1.4.46
   Sn-Glycero-3-phosphoethanolamine + H2O → Ethanolamine + Glycerol 3-phosphate + H+  (cytosol)
   Genes: WP_051460963.1

61. Glycerol-3-phosphate dehydrogenase (NAD), EC 1.1.1.94
   Glycerol 3-phosphate + NAD+ ⇌ Dihydroxyacetone phosphate + H+ + NADH  (cytosol)
   Genes: WP_024823203.1 or WP_024823613.1

62. Glycerophosphodiester phosphodiesterase (Glycerophosphoglycerol), EC 3.1.4.46
   Glycerophosphoglycerol + H2O → Glycerol + Glycerol 3-phosphate + H+  (cytosol)
   Genes: WP_051460963.1

63. Phosphatidylglycerol phosphate phosphatase (periplasm, n-C14:0), EC 3.1.3.27
   H2O + Phosphatidylglycerophosphate (didodecanoyl, n-C12:0) → Phosphatidylglycerol (didodecanoyl, n-C12:0) + Phosphate  (periplasm)
   Genes: WP_024825046.1

64. Cardiolipin synthase (periplasmic, n-C12:0)
   2 Phosphatidylglycerol (didodecanoyl, n-C12:0) ⇌ Cardiolipin (tetradodecanoyl, n-C12:0) + Glycerol  (periplasm)
   Genes: WP_024824091.1

65. Cardiolipin hydrolase (periplasm, n-C12:0)
   Cardiolipin (tetradodecanoyl, n-C12:0) + H2O → H+ + 1,2-didodecanoyl-sn-glycerol 3-phosphate + Phosphatidylglycerol (didodecanoyl, n-C12:0)  (periplasm)

66. Phospholipase A2 (phosphatidate, n-C12:0) (periplasm), EC 3.1.1.4
   H2O + 1,2-didodecanoyl-sn-glycerol 3-phosphate → 1-dodecanoyl-sn-glycerol 3-phosphate + Dodecanoate (n-C12:0) + H+  (periplasm)

67. Lysophospholipase L1 (2-acylglycerophosphotidate, n-C12:0) (periplasm), EC 3.1.1.5
   1-dodecanoyl-sn-glycerol 3-phosphate + H2O → Dodecanoate (n-C12:0) + Glycerol 3-phosphate + H+  (periplasm)
   Genes: WP_081755518.1

68. Cardiolipin synthase (periplasmic, n-C16:0)
   2 Phosphatidylglycerol (dihexadecanoyl, n-C16:0) ⇌ Cardiolipin (tetrahexadecanoyl, n-C16:0) + Glycerol  (periplasm)
   Genes: WP_024824091.1

69. Cardiolipin hydrolase (periplasm, n-C16:0)
   Cardiolipin (tetrahexadecanoyl, n-C16:0) + H2O → H+ + 1,2-dihexadecanoyl-sn-glycerol 3-phosphate + Phosphatidylglycerol (dihexadecanoyl, n-C16:0)  (periplasm)

70. Phospholipase A2 (phosphatidate, n-C16:0) (periplasm), EC 3.1.1.4
   H2O + 1,2-dihexadecanoyl-sn-glycerol 3-phosphate → 1-hexadecanoyl-sn-glycerol 3-phosphate + H+ + Hexadecanoate (n-C16:0)  (periplasm)

71. Lysophospholipase L1 (2-acylglycerophosphotidate, n-C16:0) (periplasm), EC 3.1.1.5
   1-hexadecanoyl-sn-glycerol 3-phosphate + H2O → Glycerol 3-phosphate + H+ + Hexadecanoate (n-C16:0)  (periplasm)
   Genes: WP_081755518.1

72. Cardiolipin synthase (periplasmic, n-C16:1)
   2 Phosphatidylglycerol (dihexadec-9-enoyl, n-C16:1) ⇌ Cardiolipin (tetrahexadec-9-enoyl, n-C16:1) + Glycerol  (periplasm)
   Genes: WP_024824091.1

73. Cardiolipin hydrolase (periplasm, n-C16:1)
   Cardiolipin (tetrahexadec-9-enoyl, n-C16:1) + H2O → H+ + 1,2-dihexadec-9-enoyl-sn-glycerol 3-phosphate + Phosphatidylglycerol (dihexadec-9-enoyl, n-C16:1)  (periplasm)

74. Phospholipase A2 (phosphatidate, n-C16:1) (periplasm)
   H2O + 1,2-dihexadec-9-enoyl-sn-glycerol 3-phosphate → 1-hexadec-9-enoyl-sn-glycerol 3-phosphate + H+ + Hexadecenoate (n-C16:1)  (periplasm)

75. Lysophospholipase L1 (2-acylglycerophosphotidate, n-C16:1) (periplasm)
   1-hexadec-9-enoyl-sn-glycerol 3-phosphate + H2O → Glycerol 3-phosphate + H+ + Hexadecenoate (n-C16:1)  (periplasm)
   Genes: WP_081755518.1

76. Cardiolipin synthase (periplasmic, n-C18:0)
   2 Phosphatidylglycerol (dioctadecanoyl, n-C18:0) ⇌ Cardiolipin (tetraoctadecanoyl, n-C18:0) + Glycerol  (periplasm)
   Genes: WP_024824091.1

77. Cardiolipin hydrolase (periplasm, n-C18:0)
   Cardiolipin (tetraoctadecanoyl, n-C18:0) + H2O → H+ + 1,2-dioctadecanoyl-sn-glycerol 3-phosphate + Phosphatidylglycerol (dioctadecanoyl, n-C18:0)  (periplasm)

78. Phospholipase A2 (phosphatidate, n-C18:0) (periplasm), EC 3.1.1.4
   H2O + 1,2-dioctadecanoyl-sn-glycerol 3-phosphate → 1-octadecanoyl-sn-glycerol 3-phosphate + H+ + Octadecanoate (n-C18:0)  (periplasm)

79. Lysophospholipase L1 (2-acylglycerophosphotidate, n-C18:0) (periplasm), EC 3.1.1.5
   1-octadecanoyl-sn-glycerol 3-phosphate + H2O → Glycerol 3-phosphate + H+ + Octadecanoate (n-C18:0)  (periplasm)
   Genes: WP_081755518.1

80. Cardiolipin synthase (periplasmic, n-C18:1)
   2 Phosphatidylglycerol (dioctadec-11-enoyl, n-C18:1) ⇌ Cardiolipin (tetraoctadec-11-enoyl, n-C18:1) + Glycerol  (periplasm)
   Genes: WP_024824091.1

81. Cardiolipin hydrolase (periplasm, n-C18:1)
   Cardiolipin (tetraoctadec-11-enoyl, n-C18:1) + H2O → H+ + 1,2-dioctadec-11-enoyl-sn-glycerol 3-phosphate + Phosphatidylglycerol (dioctadec-11-enoyl, n-C18:1)  (periplasm)

82. Phospholipase A2 (phosphatidate, n-C18:1) (periplasm)
   H2O + 1,2-dioctadec-11-enoyl-sn-glycerol 3-phosphate → 1-octadec-11-enoyl-sn-glycerol 3-phosphate + H+ + Octadecenoate (n-C18:1)  (periplasm)

83. Lysophospholipase L1 (2-acylglycerophosphotidate, n-C18:1) (periplasm)
   1-octadec-11-enoyl-sn-glycerol 3-phosphate + H2O → Glycerol 3-phosphate + H+ + Octadecenoate (n-C18:1)  (periplasm)
   Genes: WP_081755518.1

84. Phosphatidylglycerol phosphate phosphatase (periplasm, n-C14:0)
   H2O + Phosphatidylglycerophosphate (ditetradecanoyl, n-C14:0) → Phosphatidylglycerol (ditetradecanoyl, n-C14:0) + Phosphate  (periplasm)
   Genes: WP_024825046.1

85. Phospholipase A2 (phosphatidylglycerol, n-C14:0) (periplasm)
   H2O + Phosphatidylglycerol (ditetradecanoyl, n-C14:0) → 1-Acyl-sn-glycero-3-phosphoglycerol (n-C14:0) + H+ + Tetradecanoate (n-C14:0)  (periplasm)

86. Lysophospholipase L1 (2-acylglycerophosphoglycerol, n-C14:0) (periplasm)
   1-Acyl-sn-glycero-3-phosphoglycerol (n-C14:0) + H2O → Glycerophosphoglycerol + H+ + Tetradecanoate (n-C14:0)  (periplasm)
   Genes: WP_081755518.1

87. Phosphatidylglycerol phosphate phosphatase (periplasm, n-C14:1)
   H2O + Phosphatidylglycerophosphate (ditetradec-7-enoyl, n-C14:1) → Phosphatidylglycerol (ditetradec-7-enoyl, n-C14:1) + Phosphate  (periplasm)
   Genes: WP_024825046.1

88. Phospholipase A2 (phosphatidylglycerol, n-C14:1) (periplasm)
   H2O + Phosphatidylglycerol (ditetradec-7-enoyl, n-C14:1) → 1-Acyl-sn-glycero-3-phosphoglycerol (n-C14:1) + H+ + Tetradecenoate (n-C14:1)  (periplasm)

89. Lysophospholipase L1 (2-acylglycerophosphoglycerol, n-C14:1) (periplasm)
   1-Acyl-sn-glycero-3-phosphoglycerol (n-C14:1) + H2O → Glycerophosphoglycerol + H+ + Tetradecenoate (n-C14:1)  (periplasm)
   Genes: WP_081755518.1

90. Phosphatidylglycerol phosphate phosphatase (periplasm, n-C16:0), EC 3.1.3.27
   H2O + Phosphatidylglycerophosphate (dihexadecanoyl, n-C16:0) → Phosphatidylglycerol (dihexadecanoyl, n-C16:0) + Phosphate  (periplasm)
   Genes: WP_024825046.1

91. Phosphatidylglycerol phosphate phosphatase (periplasm, n-C16:1), EC 3.1.3.27
   H2O + Phosphatidylglycerophosphate (dihexadec-9-enoyl, n-C16:1) → Phosphatidylglycerol (dihexadec-9-enoyl, n-C16:1) + Phosphate  (periplasm)
   Genes: WP_024825046.1

92. Phosphatidylglycerol phosphate phosphatase (periplasm, n-C18:0), EC 3.1.3.27
   H2O + Phosphatidylglycerophosphate (dioctadecanoyl, n-C18:0) → Phosphatidylglycerol (dioctadecanoyl, n-C18:0) + Phosphate  (periplasm)
   Genes: WP_024825046.1

93. Phosphatidylglycerol phosphate phosphatase (periplasm, n-C18:1), EC 3.1.3.27
   H2O + Phosphatidylglycerophosphate (dioctadec-11-enoyl, n-C18:1) → Phosphatidylglycerol (dioctadec-11-enoyl, n-C18:1) + Phosphate  (periplasm)
   Genes: WP_024825046.1

94. Phospholipase A2 (phosphatidate, n-C14:0) (periplasm), EC 3.1.1.4
   H2O + 1,2-ditetradecanoyl-sn-glycerol 3-phosphate → 1-tetradecanoyl-sn-glycerol 3-phosphate + H+ + Tetradecanoate (n-C14:0)  (periplasm)

95. Lysophospholipase L1 (2-acylglycerophosphotidate, n-C14:0) (periplasm), EC 3.1.1.5
   1-tetradecanoyl-sn-glycerol 3-phosphate + H2O → Glycerol 3-phosphate + H+ + Tetradecanoate (n-C14:0)  (periplasm)
   Genes: WP_081755518.1

96. Phospholipase A2 (phosphatidate, n-C14:1) (periplasm), EC 3.1.1.4
   H2O + 1,2-ditetradec-7-enoyl-sn-glycerol 3-phosphate → 1-tetradec-7-enoyl-sn-glycerol 3-phosphate + H+ + Tetradecenoate (n-C14:1)  (periplasm)

97. Lysophospholipase L1 (2-acylglycerophosphotidate, n-C14:1) (periplasm), EC 3.1.1.5
   1-tetradec-7-enoyl-sn-glycerol 3-phosphate + H2O → Glycerol 3-phosphate + H+ + Tetradecenoate (n-C14:1)  (periplasm)
   Genes: WP_081755518.1

98. Phospholipase A2 (phosphatidylethanolamine, n-C12:0) (periplasm)
   H2O + Phosphatidylethanolamine (didodecanoyl, n-C12:0) → 1-Acyl-sn-glycero-3-phosphoethanolamine (n-C12:0) + Dodecanoate (n-C12:0) + H+  (periplasm)

99. Lysophospholipase L1 (2-acylglycerophosphoethanolamine, n-C12:0) (periplasm)
   1-Acyl-sn-glycero-3-phosphoethanolamine (n-C12:0) + H2O → Dodecanoate (n-C12:0) + Sn-Glycero-3-phosphoethanolamine + H+  (periplasm)
   Genes: WP_081755518.1

100. Phospholipase A2 (phosphatidylethanolamine, n-C14:0) (periplasm)
   H2O + Phosphatidylethanolamine (ditetradecanoyl, n-C14:0) → 1-Acyl-sn-glycero-3-phosphoethanolamine (n-C14:0) + H+ + Tetradecanoate (n-C14:0)  (periplasm)

101. Lysophospholipase L1 (2-acylglycerophosphoethanolamine, n-C14:0) (periplasm)
   1-Acyl-sn-glycero-3-phosphoethanolamine (n-C14:0) + H2O → Sn-Glycero-3-phosphoethanolamine + H+ + Tetradecanoate (n-C14:0)  (periplasm)
   Genes: WP_081755518.1

102. Phospholipase A2 (phosphatidylethanolamine, n-C14:1) (periplasm)
   H2O + Phosphatidylethanolamine (ditetradec-7-enoyl, n-C14:1) → 1-Acyl-sn-glycero-3-phosphoethanolamine (n-C14:1) + H+ + Tetradecenoate (n-C14:1)  (periplasm)

103. Lysophospholipase L1 (2-acylglycerophosphoethanolamine, n-C14:1) (periplasm)
   1-Acyl-sn-glycero-3-phosphoethanolamine (n-C14:1) + H2O → Sn-Glycero-3-phosphoethanolamine + H+ + Tetradecenoate (n-C14:1)  (periplasm)
   Genes: WP_081755518.1

104. Phospholipase A2 (phosphatidylethanolamine, n-C16:0) (periplasm)
   H2O + Phosphatidylethanolamine (dihexadecanoyl, n-C16:0) → 1-Acyl-sn-glycero-3-phosphoethanolamine (n-C16:0) + H+ + Hexadecanoate (n-C16:0)  (periplasm)

105. Lysophospholipase L1 (2-acylglycerophosphoethanolamine, n-C16:0) (periplasm)
   1-Acyl-sn-glycero-3-phosphoethanolamine (n-C16:0) + H2O → Sn-Glycero-3-phosphoethanolamine + H+ + Hexadecanoate (n-C16:0)  (periplasm)
   Genes: WP_081755518.1

106. Phospholipase A2 (phosphatidylethanolamine, n-C16:1) (periplasm)
   H2O + Phosphatidylethanolamine (dihexadec-9enoyl, n-C16:1) → 1-Acyl-sn-glycero-3-phosphoethanolamine (n-C16:1) + H+ + Hexadecenoate (n-C16:1)  (periplasm)

107. Lysophospholipase L1 (2-acylglycerophosphoethanolamine, n-C16:1) (periplasm)
   1-Acyl-sn-glycero-3-phosphoethanolamine (n-C16:1) + H2O → Sn-Glycero-3-phosphoethanolamine + H+ + Hexadecenoate (n-C16:1)  (periplasm)
   Genes: WP_081755518.1

108. Phospholipase A2 (phosphatidylethanolamine, n-C18:0) (periplasm)
   H2O + Phosphatidylethanolamine (dioctadecanoyl, n-C18:0) → 1-Acyl-sn-glycero-3-phosphoethanolamine (n-C18:0) + H+ + Octadecanoate (n-C18:0)  (periplasm)

109. Lysophospholipase L1 (2-acylglycerophosphoethanolamine, n-C18:0) (periplasm)
   1-Acyl-sn-glycero-3-phosphoethanolamine (n-C18:0) + H2O → Sn-Glycero-3-phosphoethanolamine + H+ + Octadecanoate (n-C18:0)  (periplasm)
   Genes: WP_081755518.1

110. Phospholipase A2 (phosphatidylethanolamine, n-C18:1) (periplasm)
   H2O + Phosphatidylethanolamine (dioctadec-11-enoyl, n-C18:1) → 1-Acyl-sn-glycero-3-phosphoethanolamine (n-C18:1) + H+ + Octadecenoate (n-C18:1)  (periplasm)

111. Lysophospholipase L1 (2-acylglycerophosphoethanolamine, n-C18:1) (periplasm)
   1-Acyl-sn-glycero-3-phosphoethanolamine (n-C18:1) + H2O → Sn-Glycero-3-phosphoethanolamine + H+ + Octadecenoate (n-C18:1)  (periplasm)
   Genes: WP_081755518.1